Reactions with no subsystem in Latilactobacillus curvatus (part 2 of 2)
Subsystem of Latilactobacillus_curvatus_ELA204023__testmultiplegenomes.RAST.fbamodel (TheMEMOLab/SalmonMicrobialGenomeAtlas_SMGA), a genome-scale metabolic model of Latilactobacillus curvatus. It holds 194 reactions and 173 genes.

- CTP + 1,2-dihexadecanoyl-sn-glycerol 3-phosphate -> PPi + H+ + CDP-1,2-dihexadecanoylglycerol in the cytosol_0. CDP-diacylglycerol synthetase (n-C16:0) (EC 2.7.7.41), encoded by Latilactobacillus_curvatus_ELA204023__testmultiplegenomes.RAST.CDS.1213.
- ATP + NH3 + Undecaprenyl-diphospho-N-acetylmuramoyl-(N-acetylglucosamine)-L-alanyl-D-glutamyl-L-lysyl-D-alanyl-D-alanine -> ADP + Phosphate + H+ + Undecaprenyl-diphospho-N-acetylmuramoyl-(N-acetylglucosamine)-L-alanyl-D-glutaminyl-L-lysyl-D-alanyl-D-alanine in the cytosol_0. Undecaprenyl-diphospho-N-acetylmuramoyl-(N-acetylglucosamine)- (EC 6.3.1.2), encoded by Latilactobacillus_curvatus_ELA204023__testmultiplegenomes.RAST.CDS.1314.
- H+ + dATP + GMP <-> GDP + dADP in the cytosol_0. guanylate kinase (GMP:dATP), encoded by Latilactobacillus_curvatus_ELA204023__testmultiplegenomes.RAST.CDS.1492 or Latilactobacillus_curvatus_ELA204023__testmultiplegenomes.RAST.CDS.1784.
- -> RNA transcription in the cytosol_0. RNA transcription, encoded by Latilactobacillus_curvatus_ELA204023__testmultiplegenomes.RAST.CDS.1672 and Latilactobacillus_curvatus_ELA204023__testmultiplegenomes.RAST.CDS.763 and (Latilactobacillus_curvatus_ELA204023__testmultiplegenomes.RAST.CDS.796 or Latilactobacillus_curvatus_ELA204023__testmultiplegenomes.RAST.CDS.493 or Latilactobacillus_curvatus_ELA204023__testmultiplegenomes.RAST.CDS.797 or Latilactobacillus_curvatus_ELA204023__testmultiplegenomes.RAST.CDS.1849) and (Latilactobacillus_curvatus_ELA204023__testmultiplegenomes.RAST.CDS.1849 or Latilactobacillus_curvatus_ELA204023__testmultiplegenomes.RAST.CDS.796 or Latilactobacillus_curvatus_ELA204023__testmultiplegenomes.RAST.CDS.493 or Latilactobacillus_curvatus_ELA204023__testmultiplegenomes.RAST.CDS.797) and Latilactobacillus_curvatus_ELA204023__testmultiplegenomes.RAST.CDS.1029 and Latilactobacillus_curvatus_ELA204023__testmultiplegenomes.RAST.CDS.1229 and Latilactobacillus_curvatus_ELA204023__testmultiplegenomes.RAST.CDS.994 and Latilactobacillus_curvatus_ELA204023__testmultiplegenomes.RAST.CDS.1030 and (Latilactobacillus_curvatus_ELA204023__testmultiplegenomes.RAST.CDS.1439 or Latilactobacillus_curvatus_ELA204023__testmultiplegenomes.RAST.CDS.405).
- H2O + two linked disacharide pentapeptide and tetrapeptide murein units (uncrosslinked, middle of chain) <-> D-Alanine + two linked disacharide tetrapeptide murein units (uncrosslinked, middle of chain) in the cytosol_0. murein D,D-carboxypeptidase (murein5p4p) (periplasm) (EC 3.4.16.4), encoded by Latilactobacillus_curvatus_ELA204023__testmultiplegenomes.RAST.CDS.582 or Latilactobacillus_curvatus_ELA204023__testmultiplegenomes.RAST.CDS.1086.
- 24 ATP + 24 D-Alanine + Myristoyllipoteichoic acid (n=24), linked, unsubstituted -> 24 PPi + 24 AMP + 50 H+ + Myristoyllipoteichoic acid (n=24), linked, D-alanine substituted in the cytosol_0. myristoyl-lipoteichoic acid synthesis (n=24), unlinked, D-alanine substituted, encoded by Latilactobacillus_curvatus_ELA204023__testmultiplegenomes.RAST.CDS.479.
- 24 ATP + 24 D-Alanine + Isopentadecanoyllipoteichoic acid (n=24), linked, unsubstituted -> 24 PPi + 24 AMP + 48 H+ + Isopentadecanoyllipoteichoic acid (n=24), linked, D-alanine substituted in the cytosol_0. isopentadecanoyl-lipoteichoic acid synthesis (n=24), unlinked, D-alanine substituted, encoded by Latilactobacillus_curvatus_ELA204023__testmultiplegenomes.RAST.CDS.479.
- 24 ATP + 24 D-Alanine + Isotetradecanoyllipoteichoic acid (n=24), linked, unsubstituted -> 24 PPi + 24 AMP + 48 H+ + Isotetradecanoyllipoteichoic acid (n=24), linked, D-alanine substituted in the cytosol_0. isotetradecanoyl-lipoteichoic acid synthesis (n=24), unlinked, D-alanine substituted, encoded by Latilactobacillus_curvatus_ELA204023__testmultiplegenomes.RAST.CDS.479.
- H2O + UDP-N-acetylmuramoyl-L-alanyl-D-gamma-glutamyl-meso-2,6-diaminopimelate-D-alanine <-> D-Alanine + UDP-N-acetylmuramoyl-L-alanyl-D-gamma-glutamyl-meso-2-6-diaminopimelate in the cytosol_0. UDP-N-acetylmuramoyl-L-alanyl-D-gamma-glutamyl-meso-2,6-diaminopimelate-D-alanine L,D-carboxypeptidase, encoded by Latilactobacillus_curvatus_ELA204023__testmultiplegenomes.RAST.CDS.861 or Latilactobacillus_curvatus_ELA204023__testmultiplegenomes.RAST.CDS.862.
- 24 ATP + 24 D-Alanine + Palmitoyllipoteichoic acid (n=24), linked, unsubstituted -> 24 PPi + 24 AMP + 48 H+ + Palmitoyllipoteichoic acid (n=24), linked, D-alanine substituted in the cytosol_0. palmitoyl-lipoteichoic acid synthesis (n=24), unlinked, D-alanine substituted, encoded by Latilactobacillus_curvatus_ELA204023__testmultiplegenomes.RAST.CDS.479.
- 24 ATP + 24 D-Alanine + Isohexadecanoyllipoteichoic acid (n=24), linked, unsubstituted -> 24 PPi + 24 AMP + 48 H+ + Isohexadecanoyllipoteichoic acid (n=24), linked, D-alanine substituted in the cytosol_0. isohexadecanoyl-lipoteichoic acid synthesis (n=24), unlinked, D-alanine substituted, encoded by Latilactobacillus_curvatus_ELA204023__testmultiplegenomes.RAST.CDS.479.
- 24 ATP + 24 D-Alanine + Anteisopentadecanoyllipoteichoic acid (n=24), linked, unsubstituted -> 24 PPi + 24 AMP + 47 H+ + Anteisopentadecanoyllipoteichoic acid (n=24), linked, D-alanine substituted in the cytosol_0. anteisopentadecanoyl-lipoteichoic acid synthesis (n=24), unlinked, D-alanine substituted, encoded by Latilactobacillus_curvatus_ELA204023__testmultiplegenomes.RAST.CDS.479.
- 45 ATP + 45 D-Alanine + Prenol-45n teichoic acid -> 45 PPi + 45 AMP + 90 H+ + Prenol-45n teichoic acid-alanine substituted in the cytosol_0. D-alanine-poly(phosphoribitol) ligase (EC 6.1.1.13), encoded by Latilactobacillus_curvatus_ELA204023__testmultiplegenomes.RAST.CDS.479 and Latilactobacillus_curvatus_ELA204023__testmultiplegenomes.RAST.CDS.477 and Latilactobacillus_curvatus_ELA204023__testmultiplegenomes.RAST.CDS.476 and Latilactobacillus_curvatus_ELA204023__testmultiplegenomes.RAST.CDS.478.
- 24 ATP + 24 D-Alanine + Isoheptadecanoyllipoteichoic acid (n=24), linked, unsubstituted -> 24 PPi + 24 AMP + 48 H+ + Isoheptadecanoyllipoteichoic acid (n=24), linked, D-alanine substituted in the cytosol_0. isoheptadecanoyl-lipoteichoic acid synthesis (n=24), unlinked, D-alanine substituted, encoded by Latilactobacillus_curvatus_ELA204023__testmultiplegenomes.RAST.CDS.479.
- H2O + two disacharide linked murein units, pentapeptide crosslinked tetrapeptide (A2pm->D-ala) (middle of chain) <-> D-Alanine + two disacharide linked murein units, tetrapeptide corsslinked tetrapeptide (A2pm->D-ala) (middle of chain) in the cytosol_0. murein D,D-carboxypeptidase (murein5px4p) (periplasm) (EC 3.4.16.4), encoded by Latilactobacillus_curvatus_ELA204023__testmultiplegenomes.RAST.CDS.1086 or Latilactobacillus_curvatus_ELA204023__testmultiplegenomes.RAST.CDS.582.
- 24 ATP + 24 D-Alanine + Anteisoheptadecanoyllipoteichoic acid (n=24), linked, unsubstituted -> 24 PPi + 24 AMP + 48 H+ + Anteisoheptadecanoyllipoteichoic acid (n=24), linked, D-alanine substituted in the cytosol_0. anteisoheptadecanoyl-lipoteichoic acid synthesis (n=24), unlinked, D-alanine substituted, encoded by Latilactobacillus_curvatus_ELA204023__testmultiplegenomes.RAST.CDS.479.
- 24 ATP + 24 D-Alanine + Stearoyllipoteichoic acid (n=24), linked, unsubstituted -> 24 PPi + 24 AMP + 48 H+ + Stearoyllipoteichoic acid (n=24), linked, D-alanine substituted in the cytosol_0. stearoyl-lipoteichoic acid synthesis (n=24), unlinked, D-alanine substituted, encoded by Latilactobacillus_curvatus_ELA204023__testmultiplegenomes.RAST.CDS.479.
- Acetyl-CoA + Maltose -> CoA + Acetyl-maltose in the cytosol_0. Acetyl-CoA:maltose O-acetyltransferase (EC 2.3.1.79), encoded by Latilactobacillus_curvatus_ELA204023__testmultiplegenomes.RAST.CDS.1044.
- H2O + Ala-Leu -> L-Alanine + L-Leucine in the cytosol_0. aminopeptidase (EC 3.4.13.18), encoded by Latilactobacillus_curvatus_ELA204023__testmultiplegenomes.RAST.CDS.1573.
- -> Protein biosynthesis in the cytosol_0. Protein biosynthesis, encoded by (Latilactobacillus_curvatus_ELA204023__testmultiplegenomes.RAST.CDS.1496 and (Latilactobacillus_curvatus_ELA204023__testmultiplegenomes.RAST.CDS.643 or Latilactobacillus_curvatus_ELA204023__testmultiplegenomes.RAST.CDS.1326) and Latilactobacillus_curvatus_ELA204023__testmultiplegenomes.RAST.CDS.1399 and Latilactobacillus_curvatus_ELA204023__testmultiplegenomes.RAST.CDS.1664 and Latilactobacillus_curvatus_ELA204023__testmultiplegenomes.RAST.CDS.793 and Latilactobacillus_curvatus_ELA204023__testmultiplegenomes.RAST.CDS.1076 and Latilactobacillus_curvatus_ELA204023__testmultiplegenomes.RAST.CDS.1070 and Latilactobacillus_curvatus_ELA204023__testmultiplegenomes.RAST.CDS.766 and Latilactobacillus_curvatus_ELA204023__testmultiplegenomes.RAST.CDS.1770 and Latilactobacillus_curvatus_ELA204023__testmultiplegenomes.RAST.CDS.1529 and Latilactobacillus_curvatus_ELA204023__testmultiplegenomes.RAST.CDS.774 and Latilactobacillus_curvatus_ELA204023__testmultiplegenomes.RAST.CDS.190 and Latilactobacillus_curvatus_ELA204023__testmultiplegenomes.RAST.CDS.597 and Latilactobacillus_curvatus_ELA204023__testmultiplegenomes.RAST.CDS.1251 and Latilactobacillus_curvatus_ELA204023__testmultiplegenomes.RAST.CDS.984 and Latilactobacillus_curvatus_ELA204023__testmultiplegenomes.RAST.CDS.778 and Latilactobacillus_curvatus_ELA204023__testmultiplegenomes.RAST.CDS.570 and Latilactobacillus_curvatus_ELA204023__testmultiplegenomes.RAST.CDS.779 and Latilactobacillus_curvatus_ELA204023__testmultiplegenomes.RAST.CDS.1249 and Latilactobacillus_curvatus_ELA204023__testmultiplegenomes.RAST.CDS.762 and Latilactobacillus_curvatus_ELA204023__testmultiplegenomes.RAST.CDS.756 and Latilactobacillus_curvatus_ELA204023__testmultiplegenomes.RAST.CDS.782 and Latilactobacillus_curvatus_ELA204023__testmultiplegenomes.RAST.CDS.986 and Latilactobacillus_curvatus_ELA204023__testmultiplegenomes.RAST.CDS.776 and Latilactobacillus_curvatus_ELA204023__testmultiplegenomes.RAST.CDS.814 and Latilactobacillus_curvatus_ELA204023__testmultiplegenomes.RAST.CDS.1102 and Latilactobacillus_curvatus_ELA204023__testmultiplegenomes.RAST.CDS.789 and Latilactobacillus_curvatus_ELA204023__testmultiplegenomes.RAST.CDS.784 and Latilactobacillus_curvatus_ELA204023__testmultiplegenomes.RAST.CDS.815 and Latilactobacillus_curvatus_ELA204023__testmultiplegenomes.RAST.CDS.781 and Latilactobacillus_curvatus_ELA204023__testmultiplegenomes.RAST.CDS.993 and Latilactobacillus_curvatus_ELA204023__testmultiplegenomes.RAST.CDS.83 and (Latilactobacillus_curvatus_ELA204023__testmultiplegenomes.RAST.CDS.688 or Latilactobacillus_curvatus_ELA204023__testmultiplegenomes.RAST.CDS.63) and Latilactobacillus_curvatus_ELA204023__testmultiplegenomes.RAST.CDS.84 and Latilactobacillus_curvatus_ELA204023__testmultiplegenomes.RAST.CDS.788 and Latilactobacillus_curvatus_ELA204023__testmultiplegenomes.RAST.CDS.1503 and Latilactobacillus_curvatus_ELA204023__testmultiplegenomes.RAST.CDS.1660 and Latilactobacillus_curvatus_ELA204023__testmultiplegenomes.RAST.CDS.1458 and Latilactobacillus_curvatus_ELA204023__testmultiplegenomes.RAST.CDS.466 and Latilactobacillus_curvatus_ELA204023__testmultiplegenomes.RAST.CDS.777 and Latilactobacillus_curvatus_ELA204023__testmultiplegenomes.RAST.CDS.783 and Latilactobacillus_curvatus_ELA204023__testmultiplegenomes.RAST.CDS.1206 and Latilactobacillus_curvatus_ELA204023__testmultiplegenomes.RAST.CDS.771 and Latilactobacillus_curvatus_ELA204023__testmultiplegenomes.RAST.CDS.87 and Latilactobacillus_curvatus_ELA204023__testmultiplegenomes.RAST.CDS.794 and Latilactobacillus_curvatus_ELA204023__testmultiplegenomes.RAST.CDS.1431 and Latilactobacillus_curvatus_ELA204023__testmultiplegenomes.RAST.CDS.1474 and Latilactobacillus_curvatus_ELA204023__testmultiplegenomes.RAST.CDS.764 and Latilactobacillus_curvatus_ELA204023__testmultiplegenomes.RAST.CDS.780 and Latilactobacillus_curvatus_ELA204023__testmultiplegenomes.RAST.CDS.765 and Latilactobacillus_curvatus_ELA204023__testmultiplegenomes.RAST.CDS.1443 and Latilactobacillus_curvatus_ELA204023__testmultiplegenomes.RAST.CDS.1442 and Latilactobacillus_curvatus_ELA204023__testmultiplegenomes.RAST.CDS.770 and Latilactobacillus_curvatus_ELA204023__testmultiplegenomes.RAST.CDS.638 and Latilactobacillus_curvatus_ELA204023__testmultiplegenomes.RAST.CDS.119 and Latilactobacillus_curvatus_ELA204023__testmultiplegenomes.RAST.CDS.432 and Latilactobacillus_curvatus_ELA204023__testmultiplegenomes.RAST.CDS.755 and Latilactobacillus_curvatus_ELA204023__testmultiplegenomes.RAST.CDS.775 and Latilactobacillus_curvatus_ELA204023__testmultiplegenomes.RAST.CDS.772 and Latilactobacillus_curvatus_ELA204023__testmultiplegenomes.RAST.CDS.1450 and Latilactobacillus_curvatus_ELA204023__testmultiplegenomes.RAST.CDS.1250 and Latilactobacillus_curvatus_ELA204023__testmultiplegenomes.RAST.CDS.1477 and Latilactobacillus_curvatus_ELA204023__testmultiplegenomes.RAST.CDS.1873 and Latilactobacillus_curvatus_ELA204023__testmultiplegenomes.RAST.CDS.787 and Latilactobacillus_curvatus_ELA204023__testmultiplegenomes.RAST.CDS.64 and Latilactobacillus_curvatus_ELA204023__testmultiplegenomes.RAST.CDS.785 and Latilactobacillus_curvatus_ELA204023__testmultiplegenomes.RAST.CDS.1479 and Latilactobacillus_curvatus_ELA204023__testmultiplegenomes.RAST.CDS.982 and Latilactobacillus_curvatus_ELA204023__testmultiplegenomes.RAST.CDS.632 and Latilactobacillus_curvatus_ELA204023__testmultiplegenomes.RAST.CDS.106 and Latilactobacillus_curvatus_ELA204023__testmultiplegenomes.RAST.CDS.609 and Latilactobacillus_curvatus_ELA204023__testmultiplegenomes.RAST.CDS.1519 and Latilactobacillus_curvatus_ELA204023__testmultiplegenomes.RAST.CDS.786 and Latilactobacillus_curvatus_ELA204023__testmultiplegenomes.RAST.CDS.773) or Latilactobacillus_curvatus_ELA204023__testmultiplegenomes.RAST.CDS.1426 or Latilactobacillus_curvatus_ELA204023__testmultiplegenomes.RAST.CDS.639 or Latilactobacillus_curvatus_ELA204023__testmultiplegenomes.RAST.CDS.631.
- NADP + GDP-L-rhamnose <-> NADPH + H+ + GDP-4-oxo-L-rhamnose in the cytosol_0. dTDP-6-deoxy-L-mannose:NADP+ 4-oxidoreductase (EC 1.1.1.133), encoded by Latilactobacillus_curvatus_ELA204023__testmultiplegenomes.RAST.CDS.181 or Latilactobacillus_curvatus_ELA204023__testmultiplegenomes.RAST.CDS.1279.
- H2O + N-Acetyl-D-glucosamine(anhydrous)N-Acetylmuramyl-tripeptide <-> L-alanine-D-glutamate-meso-2,6-diaminoheptanedioate + N-Acetyl-D-glucosamine(anhydrous)N-Acetylmuramic acid in the cytosol_0. N-Acetyl-D-glucosamine(anhydrous)N-Acetylmuramyl-tripeptide amidase, encoded by Latilactobacillus_curvatus_ELA204023__testmultiplegenomes.RAST.CDS.1459 or Latilactobacillus_curvatus_ELA204023__testmultiplegenomes.RAST.CDS.1774.
- H2O + 1,6-anhydrous-N-Acetylmuramyl-tripeptide <-> L-alanine-D-glutamate-meso-2,6-diaminoheptanedioate + 1,6-anhydrous-N-Acetylmuramate in the cytosol_0. anhydrous-N-Acetylmuramyl-tripeptide amidase, encoded by Latilactobacillus_curvatus_ELA204023__testmultiplegenomes.RAST.CDS.1459 or Latilactobacillus_curvatus_ELA204023__testmultiplegenomes.RAST.CDS.1774.
- H2O + 1,6-anhydrous-N-Acetylmuramyl-tetrapeptide <-> L-alanine-D-glutamate-meso-2,6-diaminoheptanedioate-D-alanine + 1,6-anhydrous-N-Acetylmuramate in the cytosol_0. anhydrous-N-Acetylmuramyl-tetrapeptide amidase, encoded by Latilactobacillus_curvatus_ELA204023__testmultiplegenomes.RAST.CDS.1774 or Latilactobacillus_curvatus_ELA204023__testmultiplegenomes.RAST.CDS.1459.
- ATP + 1,2-Diisohexadecanoyl-sn-glycerol -> ADP + 1,2-diisohexadecanoyl-sn-glycerol 3-phosphate in the cytosol_0. isohexadecanoyl-Diacylglycerol kinase (EC 2.7.1.107), encoded by Latilactobacillus_curvatus_ELA204023__testmultiplegenomes.RAST.CDS.1446.
- CTP + 1,2-diisohexadecanoyl-sn-glycerol 3-phosphate -> PPi + H+ + CDP-1,2-diisohexadecanoylglycerol in the cytosol_0. isohexadecanoyl-phosphatidate cytidylyltransferase (EC 2.7.7.41), encoded by Latilactobacillus_curvatus_ELA204023__testmultiplegenomes.RAST.CDS.1213.
- H2O + 2-Acyl-sn-glycero-3-phosphoglycerol tetradec-7-enoyl -> H+ + Glycerophosphoglycerol + tetradecenoate in the cytosol_0. Lysophospholipase L2 (2-acylglycerophosphoglycerol, n-C14:1) (EC 3.1.1.5), encoded by Latilactobacillus_curvatus_ELA204023__testmultiplegenomes.RAST.CDS.110.
- ATP + 1,2-Diacyl-sn-glycerol dioctadecanoyl -> ADP + 1,2-dioctadecanoyl-sn-glycerol 3-phosphate in the cytosol_0. diacylglycerol kinase (n-C18:0) (EC 2.7.1.107), encoded by Latilactobacillus_curvatus_ELA204023__testmultiplegenomes.RAST.CDS.1446.
- CTP + 1,2-dioctadecanoyl-sn-glycerol 3-phosphate -> PPi + H+ + CDP-1,2-dioctadecanoylglycerol in the cytosol_0. CDP-diacylglycerol synthetase (n-C18:0) (EC 2.7.7.41), encoded by Latilactobacillus_curvatus_ELA204023__testmultiplegenomes.RAST.CDS.1213.
- H2O + 1,3-Bisphospho-D-glycerate -> Phosphate + H+ + 3-Phosphoglycerate in the cytosol_0. 3-Phospho-D-glyceroyl phosphate phosphohydrolase (EC 3.6.1.7), encoded by Latilactobacillus_curvatus_ELA204023__testmultiplegenomes.RAST.CDS.68.
- ATP + D-Fructose -> ADP + H+ + D-fructose-6-phosphate in the cytosol_0. ATP:D-fructose 6-phosphotransferase (EC 2.7.1.1, 2.7.1.4), encoded by Latilactobacillus_curvatus_ELA204023__testmultiplegenomes.RAST.CDS.1590.
- D-glucose-6-phosphate <-> D-fructose-6-phosphate in the cytosol_0. D glucose 6 phosphate aldose ketose isomerase (EC 5.3.1.9), encoded by Latilactobacillus_curvatus_ELA204023__testmultiplegenomes.RAST.CDS.1380.
- D-mannose-6-phosphate <-> D-fructose-6-phosphate in the cytosol_0. D mannose 6 phosphate aldose ketose isomerase (EC 5.3.1.8), encoded by Latilactobacillus_curvatus_ELA204023__testmultiplegenomes.RAST.CDS.509.
- H2O + Arbutin-6P <-> D-glucose-6-phosphate + Quinol in the cytosol_0. Arbutin 6-phosphate glucohydrolase (EC 3.2.1.86), encoded by Latilactobacillus_curvatus_ELA204023__testmultiplegenomes.RAST.CDS.1690 or Latilactobacillus_curvatus_ELA204023__testmultiplegenomes.RAST.CDS.752 or Latilactobacillus_curvatus_ELA204023__testmultiplegenomes.RAST.CDS.1691 or Latilactobacillus_curvatus_ELA204023__testmultiplegenomes.RAST.CDS.1766 or Latilactobacillus_curvatus_ELA204023__testmultiplegenomes.RAST.CDS.1684 or Latilactobacillus_curvatus_ELA204023__testmultiplegenomes.RAST.CDS.1685 or Latilactobacillus_curvatus_ELA204023__testmultiplegenomes.RAST.CDS.1235 or Latilactobacillus_curvatus_ELA204023__testmultiplegenomes.RAST.CDS.1683.
- D-glucose-6-phosphate + beta-D-Glucose 1-phosphate -> Phosphate + Trehalose 6-phosphate in the cytosol_0. trehalose 6-phosphate:phosphate b-D-glucosyltransferase (EC 2.4.1.216), encoded by Latilactobacillus_curvatus_ELA204023__testmultiplegenomes.RAST.CDS.1818.
- H2O + Salicin-6P -> D-glucose-6-phosphate + Saligenin in the cytosol_0. 6 phospho beta glucosidase, encoded by Latilactobacillus_curvatus_ELA204023__testmultiplegenomes.RAST.CDS.1683 or Latilactobacillus_curvatus_ELA204023__testmultiplegenomes.RAST.CDS.1235 or Latilactobacillus_curvatus_ELA204023__testmultiplegenomes.RAST.CDS.1684 or Latilactobacillus_curvatus_ELA204023__testmultiplegenomes.RAST.CDS.1766 or Latilactobacillus_curvatus_ELA204023__testmultiplegenomes.RAST.CDS.1685 or Latilactobacillus_curvatus_ELA204023__testmultiplegenomes.RAST.CDS.1691 or Latilactobacillus_curvatus_ELA204023__testmultiplegenomes.RAST.CDS.752 or Latilactobacillus_curvatus_ELA204023__testmultiplegenomes.RAST.CDS.1690.
- ATP + 1,2-Diisoheptadecanoyl-sn-glycerol <-> ADP + 1,2-diisoheptadecanoyl-sn-glycerol 3-phosphate in the cytosol_0. isoheptadecanoyl-Diacylglycerol kinase (EC 2.7.1.107), encoded by Latilactobacillus_curvatus_ELA204023__testmultiplegenomes.RAST.CDS.1446.
- CTP + 1,2-diisoheptadecanoyl-sn-glycerol 3-phosphate -> PPi + H+ + CDP-1,2-diisoheptadecanoylglycerol in the cytosol_0. isoheptadecanoyl-phosphatidate cytidylyltransferase (EC 2.7.7.41), encoded by Latilactobacillus_curvatus_ELA204023__testmultiplegenomes.RAST.CDS.1213.
- 24 UDP-N-acetylglucosamine + Isopentadecanoyllipoteichoic acid (n=24), linked, unsubstituted <-> 24 UDP + Isopentadecanoyllipoteichoic acid (n=24), linked, N-acetyl-D-glucosamine in the cytosol_0. isopentadecanoyl-lipoteichoic acid synthesis (n=24), linked, N-acetylglucosamine substituted (EC 2.7.8.-), encoded by Latilactobacillus_curvatus_ELA204023__testmultiplegenomes.RAST.CDS.327.
- H2O + 5-Hydroxyisourate -> CO2 + H+ + (R)-Allantoin in the cytosol_0. rxn04132, encoded by unknown gene.
- ATP + 1,2-Dianteisopentadecanoyl-sn-glycerol <-> ADP + 1,2-dianteisopentadecanoyl-sn-glycerol 3-phosphate in the cytosol_0. anteisopentadecanoyl-Diacylglycerol kinase (EC 2.7.1.107), encoded by Latilactobacillus_curvatus_ELA204023__testmultiplegenomes.RAST.CDS.1446.
- CTP + 1,2-dianteisopentadecanoyl-sn-glycerol 3-phosphate -> PPi + H+ + CDP-1,2-dianteisopentadecanoylglycerol in the cytosol_0. anteisopentadecanoyl-phosphatidate cytidylyltransferase (EC 2.7.7.41), encoded by Latilactobacillus_curvatus_ELA204023__testmultiplegenomes.RAST.CDS.1213.
- H2O + dIMP -> Phosphate + Deoxyinosine in the cytosol_0. 5'-nucleotidase (dIMP) (EC 3.1.3.5), encoded by Latilactobacillus_curvatus_ELA204023__testmultiplegenomes.RAST.CDS.356.
- H2O + 2-Acyl-sn-glycero-3-phosphoethanolamine tetradec-7-enoyl -> H+ + Glycerophosphoethanolamine + tetradecenoate in the cytosol_0. Lysophospholipase L2 (2-acylglycerophosphoethanolamine, n-C14:1) (EC 3.1.1.5), encoded by Latilactobacillus_curvatus_ELA204023__testmultiplegenomes.RAST.CDS.110.
- Isopentenyldiphosphate + pendp -> PPi + H+ + all-trans-Hexaprenyl diphosphate in the cytosol_0. PPTT (EC 2.5.1.-, 2.5.1.33), encoded by Latilactobacillus_curvatus_ELA204023__testmultiplegenomes.RAST.CDS.648 or Latilactobacillus_curvatus_ELA204023__testmultiplegenomes.RAST.CDS.649.
- Isopentenyldiphosphate + all-trans-Hexaprenyl diphosphate -> PPi + H+ + all-trans-Heptaprenyl diphosphate in the cytosol_0. trans-hexaprenyltranstransferase (EC 2.5.1.-, 2.5.1.30), encoded by Latilactobacillus_curvatus_ELA204023__testmultiplegenomes.RAST.CDS.649 and Latilactobacillus_curvatus_ELA204023__testmultiplegenomes.RAST.CDS.648.
- Isopentenyldiphosphate + all-trans-Heptaprenyl diphosphate -> PPi + Farnesylfarnesylgeraniol + H+ in the cytosol_0. rxn12008 (EC 2.5.1.-), encoded by unknown gene.
- 24 UDP-N-acetylglucosamine + Stearoyllipoteichoic acid (n=24), linked, unsubstituted <-> 24 UDP + Stearoyllipoteichoic acid (n=24), linked, N-acetyl-D-glucosamine in the cytosol_0. stearoyl-lipoteichoic acid synthesis (n=24), linked, N-acetylglucosamine substituted (EC 2.7.8.-), encoded by Latilactobacillus_curvatus_ELA204023__testmultiplegenomes.RAST.CDS.327.
- 24 UDP-N-acetylglucosamine + Isohexadecanoyllipoteichoic acid (n=24), linked, unsubstituted <-> 24 UDP + Isohexadecanoyllipoteichoic acid (n=24), linked, N-acetyl-D-glucosamine in the cytosol_0. isohexadecanoyl-lipoteichoic acid synthesis (n=24), linked, N-acetylglucosamine substituted (EC 2.7.8.-), encoded by Latilactobacillus_curvatus_ELA204023__testmultiplegenomes.RAST.CDS.327.
- H2O + 2-tetradec-7-enoyl-sn-glycerol 3-phosphate -> 2 H+ + Glycerol-3-phosphate + tetradecenoate in the cytosol_0. Lysophospholipase L2 (2-acylglycerophosphotidate, n-C14:1) (EC 3.1.1.5), encoded by Latilactobacillus_curvatus_ELA204023__testmultiplegenomes.RAST.CDS.110.
- H2O + three disacharide linked murein units (tetrapeptide crosslinked tetrapeptide (A2pm->D-ala) & tetrapeptide corsslinked tetrapeptide (A2pm->D-ala)) (middle of chain) <-> three disacharide linked murein units (tetrapeptide crosslinked tetrapeptide (A2pm->D-ala), one uncrosslinked tetrapaptide) (middle of chain) in the cytosol_0. murein D,D-endopeptidase (murein4px4px4p) (periplasm), encoded by Latilactobacillus_curvatus_ELA204023__testmultiplegenomes.RAST.CDS.582 or Latilactobacillus_curvatus_ELA204023__testmultiplegenomes.RAST.CDS.1086.
- ATP + 1,2-Diacyl-sn-glycerol didodecanoyl -> ADP + 1,2-didodecanoyl-sn-glycerol 3-phosphate in the cytosol_0. diacylglycerol kinase (n-C12:0) (EC 2.7.1.107), encoded by Latilactobacillus_curvatus_ELA204023__testmultiplegenomes.RAST.CDS.1446.
- CTP + 1,2-didodecanoyl-sn-glycerol 3-phosphate -> PPi + H+ + CDP-1,2-didodecanoylglycerol in the cytosol_0. CDP-diacylglycerol synthetase (n-C12:0) (EC 2.7.7.41), encoded by Latilactobacillus_curvatus_ELA204023__testmultiplegenomes.RAST.CDS.1213.
- H2O + cellobiose 6-phoshate -> D-Glucose + D-glucose-6-phosphate in the cytosol_0. 6 phospho beta D glucosyl 1 4 D glucose 6 phosphoglucohydrolase (EC 3.2.1.86), encoded by Latilactobacillus_curvatus_ELA204023__testmultiplegenomes.RAST.CDS.1683 or Latilactobacillus_curvatus_ELA204023__testmultiplegenomes.RAST.CDS.1235 or Latilactobacillus_curvatus_ELA204023__testmultiplegenomes.RAST.CDS.1685 or Latilactobacillus_curvatus_ELA204023__testmultiplegenomes.RAST.CDS.1766 or Latilactobacillus_curvatus_ELA204023__testmultiplegenomes.RAST.CDS.1684 or Latilactobacillus_curvatus_ELA204023__testmultiplegenomes.RAST.CDS.752 or Latilactobacillus_curvatus_ELA204023__testmultiplegenomes.RAST.CDS.1691 or Latilactobacillus_curvatus_ELA204023__testmultiplegenomes.RAST.CDS.1690.
- ATP + NH3 + Undecaprenyl-diphospho-N-acetylmuramoyl--N-acetylglucosamine-L-ala-D-glu-meso-2-6-diaminopimeloyl-D-ala-D-ala -> ADP + Phosphate + H+ + Undecaprenyl-diphospho-N-acetylmuramoyl-(N-acetylglucosamine)-L-alanyl-D-glutaminyl-meso-2,6-diaminopimeloyl-D-alanyl-D-alanine in the cytosol_0. Undecaprenyl-diphospho-N-acetylmuramoyl-(N-acetylglucosamine)- (EC 6.3.1.2), encoded by Latilactobacillus_curvatus_ELA204023__testmultiplegenomes.RAST.CDS.1314.
- H2O + 5-Hydroxyisourate -> CO2 + H+ + Allantoin in the cytosol_0. rxn04133, encoded by unknown gene.
- 24 UDP-N-acetylglucosamine + Myristoyllipoteichoic acid (n=24), linked, unsubstituted <-> 24 UDP + Myristoyllipoteichoic acid (n=24), linked, N-acetyl-D-glucosamine in the cytosol_0. myristoyl-lipoteichoic acid synthesis (n=24), linked, N-acetylglucosamine substituted (EC 2.7.8.-), encoded by Latilactobacillus_curvatus_ELA204023__testmultiplegenomes.RAST.CDS.327.
- ATP + 1,2-Diisotetradecanoyl-sn-glycerol <-> ADP + 1,2-diisotetradecanoyl-sn-glycerol 3-phosphate in the cytosol_0. isotetradecanoyl-Diacylglycerol kinase (EC 2.7.1.107), encoded by Latilactobacillus_curvatus_ELA204023__testmultiplegenomes.RAST.CDS.1446.
- CTP + 1,2-diisotetradecanoyl-sn-glycerol 3-phosphate -> PPi + H+ + CDP-1,2-diisotetradecanoylglycerol in the cytosol_0. isotetradecanoyl-phosphatidate cytidylyltransferase (EC 2.7.7.41), encoded by Latilactobacillus_curvatus_ELA204023__testmultiplegenomes.RAST.CDS.1213.
- 24 UDP-N-acetylglucosamine + Isotetradecanoyllipoteichoic acid (n=24), linked, unsubstituted <-> 24 UDP + Isotetradecanoyllipoteichoic acid (n=24), linked, N-acetyl-D-glucosamine in the cytosol_0. isotetradecanoyl-lipoteichoic acid synthesis (n=24), linked, N-acetylglucosamine substituted (EC 2.7.8.-), encoded by Latilactobacillus_curvatus_ELA204023__testmultiplegenomes.RAST.CDS.327.
- ATP + 1,2-Diacyl-sn-glycerol ditetradecanoyl -> ADP + 1,2-ditetradecanoyl-sn-glycerol 3-phosphate in the cytosol_0. diacylglycerol kinase (n-C14:0) (EC 2.7.1.107), encoded by Latilactobacillus_curvatus_ELA204023__testmultiplegenomes.RAST.CDS.1446.
- CTP + 1,2-ditetradecanoyl-sn-glycerol 3-phosphate -> PPi + H+ + CDP-1,2-ditetradecanoylglycerol in the cytosol_0. CDP-diacylglycerol synthetase (n-C14:0) (EC 2.7.7.41), encoded by Latilactobacillus_curvatus_ELA204023__testmultiplegenomes.RAST.CDS.1213.
- ATP + 1,2-Diacyl-sn-glycerol dihexadec-9-enoyl -> ADP + 1,2-dihexadec-9-enoyl-sn-glycerol 3-phosphate in the cytosol_0. diacylglycerol kinase (n-C16:1) (EC 2.7.1.107), encoded by Latilactobacillus_curvatus_ELA204023__testmultiplegenomes.RAST.CDS.1446.
- CTP + 1,2-dihexadec-9-enoyl-sn-glycerol 3-phosphate -> PPi + H+ + CDP-1,2-dihexadec-9-enoylglycerol in the cytosol_0. CDP-diacylglycerol synthetase (n-C16:1) (EC 2.7.7.41), encoded by Latilactobacillus_curvatus_ELA204023__testmultiplegenomes.RAST.CDS.1213.
- 2 ATP + Reduced-Flavoproteins + 2 Cbi(II) <-> 3 H+ + 2 Triphosphate + 2 Adenosyl cobinamide + Oxidized-Flavoproteins in the cytosol_0. rxn42230_c0 (EC 2.5.1.17), encoded by Latilactobacillus_curvatus_ELA204023__testmultiplegenomes.RAST.CDS.555.
- AMP + Triphosphate <-> ADP + PPi in the cytosol_0. adenylate kinase (Inorganic triphosphate), encoded by Latilactobacillus_curvatus_ELA204023__testmultiplegenomes.RAST.CDS.768.
- NH3 + Glyoxalate -> H2O + Iminoglycine in the cytosol_0. RXN-13329, encoded by unknown gene.
- Enterobactin + fe3 -> Fe-enterochlin in the extracellular_0. enterobactin Fe(III) binding (spontaneous), encoded by unknown gene.
- heptosyl-heptosyl-kdo2-lipidA + ATP -> ADP + 4 H+ + phospho-heptosyl-heptosyl-kdo2-lipidA in the cytosol_0. LPS heptose kinase I (LPS core synthesis), encoded by unknown gene.
- ADP-L-glycero-D-manno-heptose + phospho-heptosyl-heptosyl-kdo2-lipidA -> heptosyl-phospho-heptosyl-heptosyl-kdo2-lipidA + ADP in the cytosol_0. heptosyltransferase III (LPS core synthesis), encoded by unknown gene.
- heptosyl-phospho-heptosyl-heptosyl-kdo2-lipidA + ATP -> ADP + H+ + phospho-heptosyl-phospho-heptosyl-heptosyl-kdo2-lipidA in the cytosol_0. LPS heptose kinase II (LPS core synthesis), encoded by unknown gene.
- CMP-KDO + phospho-heptosyl-phospho-heptosyl-heptosyl-kdo2-lipidA -> CMP + kdo-phospho-heptosyl-phospho-heptosyl-heptosyl-kdo2-lipidA + H+ in the cytosol_0. 3-deoxy-D-manno-octulosonic acid transferase III (LPS core biosynthesis), encoded by unknown gene.
- kdo-phospho-heptosyl-phospho-heptosyl-heptosyl-kdo2-lipidA + 4 H+ + dTDP-rhamnose -> inner core oligosaccharide lipid A + dTDP in the cytosol_0. rhamnosyltransferase I (LPS core biosynthesis), encoded by unknown gene.
- inner core oligosaccharide lipid A + UDP-glucose -> UDP + 4 H+ + glucosyl-inner core oligosaccharide lipid A in the cytosol_0. glucosyltransferase I (LPS core synthesis), encoded by unknown gene.
- UDP-glucose + glucosyl-inner core oligosaccharide lipid A -> galactosyl-glucosyl-inner core oligosaccharide lipid A + UDP in the cytosol_0. galactosyltransferase I (LPS core synthesis), encoded by unknown gene.
- galactosyl-glucosyl-inner core oligosaccharide lipid A + UDP-glucose -> glucosyl-galactosyl-glucosyl-inner core oligosaccharide lipid A + UDP in the cytosol_0. glucosyltransferase II (LPS core synthesis), encoded by unknown gene.
- UDP-glucose + glucosyl-galactosyl-glucosyl-inner core oligosaccharide lipid A -> UDP + glucosyl-glucosyl-galactosyl-glucosyl-inner core oligosaccharide lipid A in the cytosol_0. glucosyltransferase III (LPS core synthesis), encoded by unknown gene.
- glucosyl-glucosyl-galactosyl-glucosyl-inner core oligosaccharide lipid A + ADP-L-glycero-D-manno-heptose -> ADP + core oligosaccharide lipid A in the cytosol_0. heptosyltransferase IV (LPS core synthesis), encoded by unknown gene.
- 2 O2 + 2 CO2 + Pimeloyl-CoA + 2 CoA -> 3 Malonyl-CoA + 2 H2O + 2 H+ in the cytosol_0. Hypothetical enzyme, encoded by unknown gene.
- Adenosine 3-5-bisphosphate + H2O -> AMP + Phosphate in the cytosol_0. Adenosine 3 5 bisphosphate 3 phosphohydrolase (EC 3.1.3.7), encoded by unknown gene.
- O2 + 2 2-Octaprenylphenol -> 2 2-Octaprenyl-6-hydroxyphenol in the cytosol_0. 2-octaprenylphenol hydroxylase, encoded by unknown gene.
- Isochorismate + 2-Oxoglutarate + H+ -> CO2 + Pyruvate + SHCHC in the cytosol_0. menaquinone biosynthesis protein related (EC 2.5.1.64, 4.1.1.71, 4.1.3.-), encoded by unknown gene.
- Succinylbenzoyl-CoA -> 1-4-Dihydroxy-2-naphthoate + CoA in the cytosol_0. O-Succinylbenzoyl-CoA 1,4-dihydroxy-2-naphthoate-lyase (EC 4.1.3.36), encoded by unknown gene.